AGORA2 Escherichia coli KTE122: Vitamin B2 metabolism
Organism: Escherichia coli KTE122
16 reactions and 21 genes.

1. 3,4-Dihydroxy-2-butanone-4-phosphate synthase, EC 4.1.99.12
   D-ribulose 5-phosphate(2-) => 3,4-dihydroxy-2-butanone 4-phosphate + Formate + H+  (cytosol)
   Genes: 1169380.3.3550_6.peg
   MetaNetX MNXR26412

2. riboflavin synthase, EC 2.5.1.9
   4-(1-D-Ribitylamino)-5-aminouracil + 3,4-dihydroxy-2-butanone 4-phosphate => 6,7-Dimethyl-8-(1-D-ribityl)lumazine + 2 H2O + phosphate  (cytosol)
   Genes: 1169380.3.571_8.peg
   MetaNetX MNXR82301

3. riboflavin synthase, EC 2.5.1.9
   2 6,7-Dimethyl-8-(1-D-ribityl)lumazine => 4-(1-D-Ribitylamino)-5-aminouracil + Riboflavin  (cytosol)
   Genes: 1169380.3.2007_10.peg
   MetaNetX MNXR84099

4. CTP:riboflavin 5-phosphotransferase
   CTP + Riboflavin <=> CDP + FMN + H+  (cytosol)
   Genes: WP_001300387.1

5. Acid Phosphatase (FMN), EC 3.1.3.2
   FMN + H2O => phosphate + Riboflavin  (cytosol)
   Genes: WP_000114248.1
   MetaNetX MNXR68280

6. Riboflavin Kinase, EC 2.7.1.26
   ATP + Riboflavin => ADP + FMN + H+  (cytosol)
   Genes: 1169380.3.57_19_17.peg
   KEGG R00549; MetaNetX MNXR103429

7. FMN Adenylyltransferase, EC 2.7.7.2
   ATP + FMN + H+ => FAD + Diphosphate  (cytosol)
   Genes: 1169380.3.57_19_17.peg
   Rhea 17240; KEGG R00161; MetaNetX MNXR95501

8. FMN reductase, EC 1.5.1.29
   FMN + H+ + NADH => Reduced FMN + NAD+  (cytosol)
   Genes: WIK_RS15390 or WP_001028095.1
   MetaNetX MNXR69003

9. diaminohydroxyphosphoribosylaminopryrimidine deaminase (25drapp), EC 3.5.4.26
   2,5-Diamino-6-(ribosylamino)-4-(3H)-pyrimidinone 5-phosphate + H2O + H+ => 5-Amino-6-(5-phosphoribosylamino)uracil + Ammonium  (cytosol)
   Genes: 1169380.3.570_2_5.peg

10. 5-amino-6-(5-phosphoribosylamino)uracil reductase, EC 1.1.1.193
   5-Amino-6-(5-phosphoribosylamino)uracil + H+ + NADPH => 5-Amino-6-(5-phosphoribitylamino)uracil + NADP+  (cytosol)
   Genes: 1169380.3.570_2_5.peg
   MetaNetX MNXR745

11. pyrimidine phosphatase, EC 3.1.3.-
   5-Amino-6-(5-phosphoribitylamino)uracil + H2O => 4-(1-D-Ribitylamino)-5-aminouracil + phosphate  (cytosol)
   Genes: WP_001309561.1
   MetaNetX MNXR4352

12. Ferroxidase, EC 1.16.3.1
   4 Fe2+ + 4 H+ + O2 => 4 Fe3+ + 2 H2O  (cytosol)
   Genes: WIK_RS16055
   MetaNetX MNXR2250

13. GTP cyclohydrolase II, EC 3.5.4.25
   GTP + 3 H2O => 2,5-Diamino-6-hydroxy-4-(5-phosphoribosylamino)-pyrimidine + Formate + 2 H+ + Diphosphate  (cytosol)
   Genes: 1169380.3.1516.peg
   MetaNetX MNXR2835

14. diaminohydroxyphosphoribosylaminopyrimidine deaminase, EC 3.5.4.26
   2,5-Diamino-6-hydroxy-4-(5-phosphoribosylamino)-pyrimidine + H2O + H+ => 5-Amino-6-(5-phosphoribosylamino)uracil + Ammonium  (cytosol)
   Genes: (WIK_RS18365 and WIK_RS18365) or (WIK_RS03675 or WP_001377034.1)
   MetaNetX MNXR82287

15. GTP diphosphokinase, EC 2.7.6.5
   ATP + GTP => AMP + Guanosine 3-diphosphate 5-triphosphate + H+  (cytosol)
   Genes: WIK_RS04225 or WIK_RS11475 or WP_000226815.1
   MetaNetX MNXR69192

16. 5-Nucleotidase (dTMP), EC 3.1.3.35, 3.1.3.5, 3.1.3.89
   H2O + NMN => phosphate + N-Ribosylnicotinamide  (cytosol)
   Genes: (WIK_RS18035 or WIK_RS22100) or WIK_RS21520
   MetaNetX MNXR15016